One subsystem of AGORA2 Escherichia coli DEC9D, a genome-scale metabolic model of Escherichia coli DEC9D, version 2.01: 23 reactions and 33 genes.

1. 1,4-beta-D-Glucan glucohydrolase, EC 3.2.1.21
   cellobiose + H2O => 2 D-glucose  (cytosol)
   Genes: WP_000871517.1

2. beta-glucosidase (methyl-alpha-D-glucoside), EC 3.2.1.21
   H2O + alpha-Methyl-D-glucoside <=> D-glucose + methanol  (cytosol)
   Genes: WP_000871517.1

3. beta-glucosidase, EC 3.2.1.21
   H2O + beta-Methylglucoside <=> D-glucose + methanol  (cytosol)
   Genes: WP_000871517.1

4. Maltose phosphorylase, EC 2.4.1.8
   Maltose + phosphate <=> beta D-Glucose 1-phosphate + D-glucose  (cytosol)
   Genes: BD26_RS17590 and BD26_RS17590

5. alpha,alpha-Trehalose:orthophosphate beta-D-glucosyltransferase, EC 2.4.1.64
   phosphate + Trehalose <=> beta D-Glucose 1-phosphate + D-glucose  (cytosol)
   Genes: BD26_RS17590 and BD26_RS17590

6. Sucrose:sucrose 1F-beta-D-fructosyltransferase
   2 Sucrose <=> 1F-beta-D-Fructosylsucrose + D-glucose  (cytosol)
   Genes: BD26_RS19555 or WP_001297200.1

7. beta-glucoside kinase, cellobiose kinase
   ATP + cellobiose => 6-Phospho-beta-D-glucosyl-(1,4)-D-glucose + ADP + H+  (cytosol)
   Genes: BD26_RS18770 or WP_001116556.1

8. glycogen synthase (ADPGlc), EC 2.4.1.21
   ADP alpha-D-glucoside(2-) => ADP + Glycogen + H+  (cytosol)
   Genes: BD26_RS05950

9. glycogen phosphorylase
   Glycogen + phosphate => D-Glucose 1-phosphate  (cytosol)
   Genes: (BD26_RS06020 or WP_000081909.1) or (BD26_RS05955 or WP_000993449.1)

10. 3 phospho D glyceroyl phosphate alpha D glucose 1 phosphate 6 phosphotransferase
   3-Phospho-D-glyceroyl phosphate + D-Glucose 1-phosphate => 3-Phospho-D-glycerate + Alpha-D-Glucose 1,6-bisphosphate  (cytosol)
   Genes: BD26_RS03195

11. D Glucose 1 phosphate D glucose 1 phosphate 6 phosphotransferase irreversible
   2 D-Glucose 1-phosphate + H+ => Alpha-D-Glucose 1,6-bisphosphate + D-glucose  (cytosol)
   Genes: WP_001296796.1

12. Maltodextrin phosphorylase (maltopentaose), EC 2.4.1.1
   maltopentaose + phosphate <=> D-Glucose 1-phosphate + Maltotetraose  (cytosol)
   Genes: BD26_RS06020 or WP_000081909.1

13. Maltodextrin phosphorylase (maltohexaose), EC 2.4.1.1
   Maltohexaose + phosphate <=> D-Glucose 1-phosphate + maltopentaose  (cytosol)
   Genes: BD26_RS06020 or WP_000081909.1

14. Maltodextrin phosphorylase (maltoheptaose), EC 2.4.1.1
   maltoheptaose + phosphate <=> D-Glucose 1-phosphate + Maltohexaose  (cytosol)
   Genes: BD26_RS06020 or WP_000081909.1

15. maltose-6-phosphate hydrolase, EC 3.2.1.122
   H2O + Maltose 6-phosphate => D-Glucose 6-phosphate + D-glucose  (cytosol)

16. alpha,alpha-trehalose-phosphate synthase (UDP-forming), EC 2.4.1.15
   D-Glucose 6-phosphate + UDPglucose => H+ + alpha,alpha-Trehalose 6-phosphate + UDP  (cytosol)
   Genes: BD26_RS14635

17. trehalose-6-phosphate hydrolase, EC 3.2.1.93
   H2O + alpha,alpha-Trehalose 6-phosphate => D-Glucose 6-phosphate + D-glucose  (cytosol)
   Genes: BD26_RS01095

18. trehalose-phosphatase, EC 3.1.3.12
   H2O + alpha,alpha-Trehalose 6-phosphate => phosphate + Trehalose  (cytosol)
   Genes: BD26_RS14630 or WP_001295645.1

19. maltose trehalose isomerase, EC 5.4.99.16
   Trehalose <=> Maltose  (cytosol)
   Genes: BD26_RS08800 or WP_000073248.1

20. Alpha-Glucosidase, EC 3.2.1.20
   H2O + Maltose => 2 D-glucose  (cytosol)
   Genes: (WP_000695500.1 or WP_000380847.1) or BD26_RS22330 or (BD26_RS20725 or WP_000648966.1)

21. maltose O-acetyltransferase, EC 2.3.1.79
   Acetyl-CoA + Maltose <=> Acetyl-maltose + CoA  (cytosol)
   Genes: WP_000102564.1 or BD26_RS22040

22. Alpha, Alpha-Trehalase, EC 3.2.1.28
   H2O + Trehalose => 2 D-glucose  (cytosol)
   Genes: (BD26_RS18345 or WP_000934231.1 or WP_000841709.1) or BD26_RS05495 or (WP_000945880.1 or BD26_RS16280)

23. UDPglucose Pyrophosphohydrolase, EC 3.6.1.45, 3.6.1.8, 3.6.1.9
   H2O + UDPglucose => D-Glucose 1-phosphate + 2 H+ + UMP  (cytosol)
   Genes: BD26_RS21930

Genes: WP_000871517.1, BD26_RS18770, WP_001116556.1, BD26_RS03195, WP_001296796.1, BD26_RS06020, WP_000081909.1, BD26_RS05955, WP_000993449.1, BD26_RS05950, WP_000695500.1, WP_000380847.1, BD26_RS22330, BD26_RS20725, WP_000648966.1, WP_000102564.1, BD26_RS22040, BD26_RS17590, BD26_RS08800, WP_000073248.1, BD26_RS19555, WP_001297200.1, BD26_RS01095, BD26_RS14630, WP_001295645.1, BD26_RS14635, BD26_RS18345, WP_000934231.1, WP_000841709.1, BD26_RS05495, WP_000945880.1, BD26_RS16280, BD26_RS21930

Subsystem: Starch and sucrose metabolism